Lactobacillus taiwanensis strain 111k (Tjmoutinho/Lactobacillus): Glycolysis / Gluconeogenesis
Organism: Lactobacillus taiwanensis
17 reactions and 28 genes.
The model file names no subsystems; reactions are grouped by the subsystem or pathway that their identifiers have in BiGG, VMH, KEGG or MetaCyc, so a group may be only a fragment of its pathway.

1. ATP:oxaloacetate carboxy-lyase (transphosphorylating;phosphoenolpyruvate-forming), EC 4.1.1.49
   ATP + Oxaloacetate -> ADP + CO2 + Phosphoenolpyruvate  (cytosol)
   Genes: 508451_._19_._peg_._695

2. ITP:oxaloacetate carboxy-lyase (adding ITP; phosphoenolpyruvate-forming), EC 4.1.1.32
   Oxaloacetate + ITP <-> CO2 + Phosphoenolpyruvate + IDP  (cytosol)
   Genes: 508451_._19_._peg_._1569

3. ATP:pyruvate 2-O-phosphotransferase, EC 2.7.1.40
   ATP + Pyruvate <-> ADP + Phosphoenolpyruvate + H+  (cytosol)
   Genes: 508451_._19_._peg_._1303

4. 2-phospho-D-glycerate hydro-lyase (phosphoenolpyruvate-forming), EC 4.2.1.11
   2-Phospho-D-glycerate <-> H2O + Phosphoenolpyruvate  (cytosol)
   Genes: 508451_._19_._peg_._1596 or 508451_._19_._peg_._264 or 508451_._19_._peg_._882

5. Salicin 6-phosphate glucohydrolase, EC 3.2.1.86
   H2O + Salicin-6P -> beta-D-Glucose 6-phosphate + Saligenin  (cytosol)
   Genes: (508451_._19_._peg_._328 or 508451_._19_._peg_._335 or 508451_._19_._peg_._340 or 508451_._19_._peg_._420 or 508451_._19_._peg_._421) or (508451_._19_._peg_._328 or 508451_._19_._peg_._335 or 508451_._19_._peg_._340 or 508451_._19_._peg_._420 or 508451_._19_._peg_._421)

6. beta-D-Glucose 6-phosphate ketol-isomerase, EC 5.3.1.9
   beta-D-Glucose 6-phosphate <-> D-fructose-6-phosphate  (cytosol)
   Genes: 508451_._19_._peg_._1936

7. alpha-D-Glucose 6-phosphate ketol-isomerase, EC 5.1.3.15, 5.3.1.9
   D-glucose-6-phosphate <-> beta-D-Glucose 6-phosphate  (cytosol)
   Genes: 508451_._19_._peg_._1936

8. D-Glyceraldehyde-3-phosphate:NAD+ oxidoreductase(phosphorylating), EC 1.2.1.12, 1.2.1.59
   NAD + Phosphate + Glyceraldehyde3-phosphate <-> NADH + H+ + 1,3-Bisphospho-D-glycerate  (cytosol)
   Genes: 508451_._19_._peg_._1599

9. ATP:3-phospho-D-glycerate 1-phosphotransferase, EC 2.7.2.3
   ATP + 3-Phosphoglycerate <-> ADP + 1,3-Bisphospho-D-glycerate  (cytosol)
   Genes: 508451_._19_._peg_._1598 or 508451_._19_._peg_._724 or 508451_._19_._peg_._725

10. GTP:oxaloacetate carboxy-lyase (adding GTP;phosphoenolpyruvate-forming), EC 4.1.1.32
   Oxaloacetate + GTP -> CO2 + GDP + Phosphoenolpyruvate  (cytosol)
   Genes: 508451_._19_._peg_._1569

11. (S)-Lactate:NAD+ oxidoreductase, EC 1.1.1.27
   NAD + L-Lactate <-> NADH + Pyruvate + H+  (cytosol)
   Genes: (508451_._19_._peg_._1986 or 508451_._19_._peg_._248 or 508451_._19_._peg_._477 or 508451_._19_._peg_._871) or (508451_._19_._peg_._1986 or 508451_._19_._peg_._248 or 508451_._19_._peg_._477 or 508451_._19_._peg_._871)

12. D-glyceraldehyde-3-phosphate aldose-ketose-isomerase, EC 5.3.1.1
   Glyceraldehyde3-phosphate <-> Glycerone-phosphate  (cytosol)
   Genes: 508451_._19_._peg_._1597

13. Arbutin 6-phosphate glucohydrolase, EC 3.2.1.86
   H2O + Arbutin-6P -> Quinol + beta-D-Glucose 6-phosphate  (cytosol)
   Genes: (508451_._19_._peg_._328 or 508451_._19_._peg_._335 or 508451_._19_._peg_._340 or 508451_._19_._peg_._420 or 508451_._19_._peg_._421) or (508451_._19_._peg_._328 or 508451_._19_._peg_._335 or 508451_._19_._peg_._340 or 508451_._19_._peg_._420 or 508451_._19_._peg_._421)

14. 2-Phospho-D-glycerate 2,3-phosphomutase, EC 5.4.2.1, 5.4.2.11, 5.4.2.12
   2-Phospho-D-glycerate <-> 3-Phosphoglycerate  (cytosol)
   Genes: 508451_._19_._peg_._183 or 508451_._19_._peg_._712

15. Ethanol:NAD+ oxidoreductase, EC 1.1.1.1, 1.1.1.71
   NAD + Ethanol <-> NADH + H+ + Acetaldehyde  (cytosol)
   Genes: (508451_._19_._peg_._1217 or 508451_._19_._peg_._1245 or 508451_._19_._peg_._1949) or (508451_._19_._peg_._1217 or 508451_._19_._peg_._1245 or 508451_._19_._peg_._1949)

16. alpha-D-Glucose 1-phosphate 1,6-phosphomutase, EC 5.4.2.2, 5.4.2.5
   Glucose-1-phosphate <-> D-glucose-6-phosphate  (cytosol)
   Genes: 508451_._19_._peg_._308

17. D-glucose 1-epimerase, EC 5.1.3.3
   D-Glucose <-> beta-D-Glucose  (cytosol)
   Genes: 508451_._19_._peg_._1612

Genes: 508451_._19_._peg_._695, 508451_._19_._peg_._1569, 508451_._19_._peg_._1303, 508451_._19_._peg_._328, 508451_._19_._peg_._335, 508451_._19_._peg_._340, 508451_._19_._peg_._420, 508451_._19_._peg_._421, 508451_._19_._peg_._1599, 508451_._19_._peg_._1936, 508451_._19_._peg_._1986, 508451_._19_._peg_._248, 508451_._19_._peg_._477, 508451_._19_._peg_._871, 508451_._19_._peg_._1597, 508451_._19_._peg_._1598, 508451_._19_._peg_._724, 508451_._19_._peg_._725, 508451_._19_._peg_._183, 508451_._19_._peg_._712, 508451_._19_._peg_._1217, 508451_._19_._peg_._1245, 508451_._19_._peg_._1949, 508451_._19_._peg_._1596, 508451_._19_._peg_._264, 508451_._19_._peg_._882, 508451_._19_._peg_._308, 508451_._19_._peg_._1612